A KEGG organism pathway
Organism: Yersinia hibernica LC20 (Prokaryotes > Bacteria > Enterobacteria > Yersinia)
Genes are placed on KEGG's reference pathway by orthology. The organism may not use every step.
Only part of this genome's gene assignments is listed here. (part 2 of 9)

[Reaction sequence 6]
(4) 2-Oxoglutarate + Enzyme N6-(lipoyl)lysine => [Dihydrolipoyllysine-residue succinyltransferase] S-succinyldihydrolipoyllysine. 2-Oxoglutarate + Thiamin diphosphate <=> 3-Carboxy-1-hydroxypropyl-ThPP + CO2 (R00621, EC 1.2.4.2). Catalysed by 2-oxoglutarate dehydrogenase E1 component: LC20_01682. Then: 3-Carboxy-1-hydroxypropyl-ThPP + Enzyme N6-(lipoyl)lysine <=> [Dihydrolipoyllysine-residue succinyltransferase] S-succinyldihydrolipoyllysine + Thiamin diphosphate (R03316, EC 1.2.4.2). Catalysed by 2-oxoglutarate dehydrogenase E1 component: LC20_01682. Alternatively: 2-Oxoglutarate + Enzyme N6-(lipoyl)lysine <=> [Dihydrolipoyllysine-residue succinyltransferase] S-succinyldihydrolipoyllysine + CO2 (R01700, EC 1.2.4.2). Catalysed by 2-oxoglutarate dehydrogenase E1 component: LC20_01682.
(5) [Dihydrolipoyllysine-residue succinyltransferase] S-succinyldihydrolipoyllysine => Succinyl-CoA + Enzyme N6-(dihydrolipoyl)lysine. Succinyl-CoA + Enzyme N6-(dihydrolipoyl)lysine <=> CoA + [Dihydrolipoyllysine-residue succinyltransferase] S-succinyldihydrolipoyllysine (R02570, EC 2.3.1.61). Catalysed by 2-oxoglutarate dehydrogenase E2 component (dihydrolipoamide succinyltransferase): LC20_01683.
(6) Enzyme N6-(dihydrolipoyl)lysine <=> Enzyme N6-(lipoyl)lysine. Enzyme N6-(dihydrolipoyl)lysine + NAD+ <=> Enzyme N6-(lipoyl)lysine + NADH + H+ (R07618, EC 1.8.1.4). Catalysed by dihydrolipoyl dehydrogenase: lpdA (LC20_04469), LC20_05121.
(7) Succinyl-CoA <=> Succinate. ATP + Succinate + CoA <=> ADP + Orthophosphate + Succinyl-CoA (R00405, EC 6.2.1.5). Catalysed by succinyl-CoA synthetase alpha subunit: LC20_01685; succinyl-CoA synthetase beta subunit: LC20_01684.
(8) Succinate <=> Fumarate. Quinone + Succinate <=> Hydroquinone + Fumarate (R02164, EC 1.3.5.1). Catalysed by succinate dehydrogenase flavoprotein subunit: LC20_01680; succinate dehydrogenase iron-sulfur subunit: sdhB (LC20_01681); succinate dehydrogenase cytochrome b subunit: LC20_01678; succinate dehydrogenase membrane anchor subunit: sdhD (LC20_01679); succinate dehydrogenase flavoprotein subunit: LC20_04819; succinate dehydrogenase iron-sulfur subunit: LC20_04820; succinate dehydrogenase subunit C: LC20_04821; succinate dehydrogenase subunit D: LC20_04822.
(9) Fumarate <=> (S)-Malate. (S)-Malate <=> Fumarate + H2O (R01082, EC 4.2.1.2). Catalysed by fumarate hydratase, class I: LC20_00195, LC20_04311; fumarate hydratase, class II: fumC (LC20_02692).
(10) (S)-Malate <=> Oxaloacetate. (S)-Malate + NAD+ <=> Oxaloacetate + NADH + H+ (R00342, EC 1.1.1.37). Catalysed by malate dehydrogenase: LC20_08780.

[Reaction sequence 7]
(1) Pyruvate <=> (S)-2-Acetolactate. (S)-2-Acetolactate + CO2 <=> 2 Pyruvate (R00226, EC 2.2.1.6). Catalysed by acetolactate synthase I/II/III large subunit: ilvB (LC20_02767), LC20_04518, LC20_05094; acetolactate synthase I/III small subunit: LC20_02768, LC20_04517; acetolactate synthase II small subunit: LC20_05093.
(2) (S)-2-Acetolactate <=> 3-Hydroxy-3-methyl-2-oxobutanoic acid (R05071, EC 1.1.1.86). Catalysed by ketol-acid reductoisomerase: LC20_05087.
(3) 3-Hydroxy-3-methyl-2-oxobutanoic acid => (R)-2,3-Dihydroxy-3-methylbutanoate. (R)-2,3-Dihydroxy-3-methylbutanoate + NADP+ <=> 3-Hydroxy-3-methyl-2-oxobutanoic acid + NADPH + H+ (R04440, EC 1.1.1.86). Catalysed by ketol-acid reductoisomerase: LC20_05087.
* Alternative to steps 2-3: (S)-2-Acetolactate => (R)-2,3-Dihydroxy-3-methylbutanoate. (R)-2,3-Dihydroxy-3-methylbutanoate + NADP+ <=> (S)-2-Acetolactate + NADPH + H+ (R04439, EC 1.1.1.86). Catalysed by ketol-acid reductoisomerase: LC20_05087.
(4) (R)-2,3-Dihydroxy-3-methylbutanoate <=> 3-Methyl-2-oxobutanoic acid. (R)-2,3-Dihydroxy-3-methylbutanoate <=> 3-Methyl-2-oxobutanoic acid + H2O (R04441, EC 4.2.1.9). Catalysed by dihydroxy-acid dehydratase: LC20_05091.
(5) 3-Methyl-2-oxobutanoic acid <=> L-Valine. L-Valine + 2-Oxoglutarate <=> 3-Methyl-2-oxobutanoic acid + L-Glutamate (R01214, EC 2.6.1.42). Catalysed by branched-chain amino acid aminotransferase: LC20_05092.
(6) New starting compound: 2-Oxobutanoate <=> (S)-2-Aceto-2-hydroxybutanoate. Pyruvate + 2-Oxobutanoate <=> (S)-2-Aceto-2-hydroxybutanoate + CO2 (R08648, EC 2.2.1.6). Catalysed by acetolactate synthase I/II/III large subunit: ilvB, LC20_04518, LC20_05094; acetolactate synthase I/III small subunit: LC20_02768, LC20_04517; acetolactate synthase II small subunit: LC20_05093.
(7) (S)-2-Aceto-2-hydroxybutanoate <=> (R)-3-Hydroxy-3-methyl-2-oxopentanoate (R05069, EC 1.1.1.86). Catalysed by ketol-acid reductoisomerase: LC20_05087.
(8) (R)-3-Hydroxy-3-methyl-2-oxopentanoate => (R)-2,3-Dihydroxy-3-methylpentanoate. (R)-2,3-Dihydroxy-3-methylpentanoate + NADP+ <=> (R)-3-Hydroxy-3-methyl-2-oxopentanoate + NADPH + H+ (R05068, EC 1.1.1.86). Catalysed by ketol-acid reductoisomerase: LC20_05087.
(9) (R)-2,3-Dihydroxy-3-methylpentanoate <=> (S)-3-Methyl-2-oxopentanoic acid. (R)-2,3-Dihydroxy-3-methylpentanoate <=> (S)-3-Methyl-2-oxopentanoic acid + H2O (R05070, EC 4.2.1.9). Catalysed by dihydroxy-acid dehydratase: LC20_05091.
(10) (S)-3-Methyl-2-oxopentanoic acid <=> L-Isoleucine. L-Isoleucine + 2-Oxoglutarate <=> (S)-3-Methyl-2-oxopentanoic acid + L-Glutamate (R02199, EC 2.6.1.42). Catalysed by branched-chain amino acid aminotransferase: LC20_05092.

[Reaction sequence 8 (genes listed for only part of it)]
(1) L-Methionine <=> S-Adenosyl-L-methionine. Orthophosphate + Diphosphate + S-Adenosyl-L-methionine <=> ATP + L-Methionine + H2O (R00177, EC 2.5.1.6). Catalysed by S-adenosylmethionine synthetase: metK (LC20_01003).
(2) S-Adenosyl-L-methionine <=> S-Adenosylmethioninamine. S-Adenosyl-L-methionine + H+ <=> S-Adenosylmethioninamine + CO2 (R00178, EC 4.1.1.50). Catalysed by S-adenosylmethionine decarboxylase: LC20_04452.
(3) S-Adenosylmethioninamine <=> 5'-Methylthioadenosine. S-Adenosylmethioninamine + Putrescine <=> 5'-Methylthioadenosine + Spermidine (R01920, EC 2.5.1.16). Catalysed by spermidine synthase: LC20_04451.
(4) 5'-Methylthioadenosine <=> 5-Methylthio-D-ribose. 5'-Methylthioadenosine + H2O <=> Adenine + 5-Methylthio-D-ribose (R01401, EC 3.2.2.9). Catalysed by adenosylhomocysteine nucleosidase: LC20_04422.
(5) 5-Methylthio-D-ribose <=> S-Methyl-5-thio-D-ribose 1-phosphate. ATP + 5-Methylthio-D-ribose <=> ADP + S-Methyl-5-thio-D-ribose 1-phosphate (R04143, EC 2.7.1.100). Catalysed by 5-methylthioribose kinase: LC20_01266.
* Alternative to steps 4-5: 5'-Methylthioadenosine <=> S-Methyl-5-thio-D-ribose 1-phosphate. 5'-Methylthioadenosine + Orthophosphate <=> Adenine + S-Methyl-5-thio-D-ribose 1-phosphate (R01402, EC 2.4.2.28). Catalysed by purine-nucleoside/S-methyl-5'-thioadenosine phosphorylase / adenosine deaminase: LC20_04256.
(6) S-Methyl-5-thio-D-ribose 1-phosphate <=> S-Methyl-5-thio-D-ribulose 1-phosphate (R04420, EC 5.3.1.23). Catalysed by methylthioribose-1-phosphate isomerase: mtnA (LC20_01265).
(7) S-Methyl-5-thio-D-ribulose 1-phosphate <=> 2,3-Diketo-5-methylthiopentyl-1-phosphate. S-Methyl-5-thio-D-ribulose 1-phosphate <=> 2,3-Diketo-5-methylthiopentyl-1-phosphate + H2O (R07392, EC 4.2.1.109). Catalysed by methylthioribulose-1-phosphate dehydratase: LC20_01262.
(8) 2,3-Diketo-5-methylthiopentyl-1-phosphate <=> 2-Hydroxy-3-keto-5-methylthiopentenyl-1-phosphate. Reaction R07393.
(9) 2-Hydroxy-3-keto-5-methylthiopentenyl-1-phosphate <=> 1,2-Dihydroxy-5-(methylthio)pent-1-en-3-one. Reaction R07394.
* Alternative to steps 8-9: 2,3-Diketo-5-methylthiopentyl-1-phosphate <=> 1,2-Dihydroxy-5-(methylthio)pent-1-en-3-one. 2,3-Diketo-5-methylthiopentyl-1-phosphate + H2O <=> 1,2-Dihydroxy-5-(methylthio)pent-1-en-3-one + Orthophosphate (R07395, EC 3.1.3.77). Catalysed by enolase-phosphatase E1: mtnC (LC20_01263).
(10) 1,2-Dihydroxy-5-(methylthio)pent-1-en-3-one <=> 4-Methylthio-2-oxobutanoic acid. 1,2-Dihydroxy-5-(methylthio)pent-1-en-3-one + Oxygen <=> 4-Methylthio-2-oxobutanoic acid + Formate (R07364, EC 1.13.11.54). Catalysed by 1,2-dihydroxy-3-keto-5-methylthiopentene dioxygenase: LC20_01264.
(11) 4-Methylthio-2-oxobutanoic acid <=> L-Methionine. 4-Methylthio-2-oxobutanoic acid + L-Glutamate <=> L-Methionine + 2-Oxoglutarate (R07396, EC 2.6.1.57). Catalysed by aromatic-amino-acid transaminase: LC20_00531.

[Reaction sequence 9]
(1) L-Glutamate <=> L-Glutamyl-tRNA(Glu). tRNA(Glu) + L-Glutamate + ATP <=> L-Glutamyl-tRNA(Glu) + Diphosphate + AMP (R05578, EC 6.1.1.17). Catalysed by glutamyl-tRNA synthetase: LC20_03867.
(2) L-Glutamyl-tRNA(Glu) <=> (S)-4-Amino-5-oxopentanoate. L-Glutamyl-tRNA(Glu) + NADPH + H+ <=> (S)-4-Amino-5-oxopentanoate + tRNA(Glu) + NADP+ (R04109, EC 1.2.1.70). Catalysed by glutamyl-tRNA reductase: LC20_02395.
(3) (S)-4-Amino-5-oxopentanoate <=> 5-Aminolevulinate. 5-Aminolevulinate <=> (S)-4-Amino-5-oxopentanoate (R02272, EC 5.4.3.8). Catalysed by glutamate-1-semialdehyde 2,1-aminomutase: hemL (LC20_04429).
(4) 5-Aminolevulinate <=> Porphobilinogen. 2 5-Aminolevulinate <=> Porphobilinogen + 2 H2O (R00036, EC 4.2.1.24). Catalysed by porphobilinogen synthase: LC20_04969.
(5) Porphobilinogen <=> Hydroxymethylbilane. 4 Porphobilinogen + H2O <=> Hydroxymethylbilane + 4 Ammonia (R00084, EC 2.5.1.61). Catalysed by hydroxymethylbilane synthase: LC20_05055.
(6) Hydroxymethylbilane <=> Uroporphyrinogen III. Hydroxymethylbilane <=> Uroporphyrinogen III + H2O (R03165, EC 4.2.1.75). Catalysed by uroporphyrinogen-III synthase: LC20_05056.
(7) Uroporphyrinogen III <=> Coproporphyrinogen III. Uroporphyrinogen III <=> Coproporphyrinogen III + 4 CO2 (R03197, EC 4.1.1.37). Catalysed by uroporphyrinogen decarboxylase: LC20_04932.
(8) Coproporphyrinogen III <=> Protoporphyrinogen IX. Coproporphyrinogen III + Oxygen <=> Protoporphyrinogen IX + 2 CO2 + 2 H2O (R03220, EC 1.3.3.3). Catalysed by coproporphyrinogen III oxidase: LC20_03983. Alternatively: Coproporphyrinogen III + 2 S-Adenosyl-L-methionine <=> Protoporphyrinogen IX + 2 CO2 + 2 L-Methionine + 2 5'-Deoxyadenosine (R06895, EC 1.3.98.3). Catalysed by oxygen-independent coproporphyrinogen III oxidase: hemN (LC20_05246).
(9) Protoporphyrinogen IX <=> Protoporphyrin. Protoporphyrinogen IX + 3 Quinone <=> Protoporphyrin + 3 Hydroquinone (R09489, EC 1.3.5.3). Catalysed by menaquinone-dependent protoporphyrinogen oxidase: LC20_04959.
(10) Protoporphyrin <=> Heme. Protoporphyrin + Fe2+ <=> Heme + 2 H+ (R00310, EC 4.98.1.1). Catalysed by protoporphyrin/coproporphyrin ferrochelatase: LC20_01453.

[Reaction sequence 10]
(1) 5-Phospho-alpha-D-ribose 1-diphosphate <=> 1-(5-Phospho-D-ribosyl)-ATP. 1-(5-Phospho-D-ribosyl)-ATP + Diphosphate <=> ATP + 5-Phospho-alpha-D-ribose 1-diphosphate (R01071, EC 2.4.2.17). Catalysed by ATP phosphoribosyltransferase: LC20_01995.
(2) 1-(5-Phospho-D-ribosyl)-ATP <=> Phosphoribosyl-AMP. 1-(5-Phospho-D-ribosyl)-ATP + H2O <=> Phosphoribosyl-AMP + Diphosphate (R04035, EC 3.6.1.31). Catalysed by phosphoribosyl-AMP cyclohydrolase / phosphoribosyl-ATP pyrophosphohydrolase: LC20_01988.
(3) Phosphoribosyl-AMP <=> 5-(5-Phospho-D-ribosylaminoformimino)-1-(5-phosphoribosyl)-imidazole-4-carboxamide. Phosphoribosyl-AMP + H2O <=> 5-(5-Phospho-D-ribosylaminoformimino)-1-(5-phosphoribosyl)-imidazole-4-carboxamide (R04037, EC 3.5.4.19). Catalysed by phosphoribosyl-AMP cyclohydrolase / phosphoribosyl-ATP pyrophosphohydrolase: LC20_01988.
(4) 5-(5-Phospho-D-ribosylaminoformimino)-1-(5-phosphoribosyl)-imidazole-4-carboxamide <=> N-(5'-Phospho-D-1'-ribulosylformimino)-5-amino-1-(5''-phospho-D-ribosyl)-4-imidazolecarboxamide (R04640, EC 5.3.1.16). Catalysed by phosphoribosylformimino-5-aminoimidazole carboxamide ribotide isomerase: hisA (LC20_01990).
(5) N-(5'-Phospho-D-1'-ribulosylformimino)-5-amino-1-(5''-phospho-D-ribosyl)-4-imidazolecarboxamide <=> D-erythro-1-(Imidazol-4-yl)glycerol 3-phosphate. N-(5'-Phospho-D-1'-ribulosylformimino)-5-amino-1-(5''-phospho-D-ribosyl)-4-imidazolecarboxamide + L-Glutamine <=> D-erythro-1-(Imidazol-4-yl)glycerol 3-phosphate + 1-(5'-Phosphoribosyl)-5-amino-4-imidazolecarboxamide + L-Glutamate (R04558, EC 4.3.2.10). Catalysed by imidazole glycerol-phosphate synthase subunit HisF: hisF (LC20_01989); imidazole glycerol-phosphate synthase subunit HisH: hisH (LC20_01991).
(6) D-erythro-1-(Imidazol-4-yl)glycerol 3-phosphate <=> 3-(Imidazol-4-yl)-2-oxopropyl phosphate. D-erythro-1-(Imidazol-4-yl)glycerol 3-phosphate <=> 3-(Imidazol-4-yl)-2-oxopropyl phosphate + H2O (R03457, EC 4.2.1.19). Catalysed by imidazoleglycerol-phosphate dehydratase / histidinol-phosphatase: LC20_01992.
(7) 3-(Imidazol-4-yl)-2-oxopropyl phosphate <=> L-Histidinol phosphate. L-Histidinol phosphate + 2-Oxoglutarate <=> 3-(Imidazol-4-yl)-2-oxopropyl phosphate + L-Glutamate (R03243, EC 2.6.1.9). Catalysed by histidinol-phosphate aminotransferase: LC20_01993, LC20_04360.
(8) L-Histidinol phosphate <=> L-Histidinol. L-Histidinol phosphate + H2O <=> L-Histidinol + Orthophosphate (R03013, EC 3.1.3.15). Catalysed by imidazoleglycerol-phosphate dehydratase / histidinol-phosphatase: LC20_01992.
(9) L-Histidinol <=> L-Histidinal. L-Histidinol + NAD+ <=> L-Histidinal + NADH + H+ (R03012, EC 1.1.1.23). Catalysed by histidinol dehydrogenase: hisD (LC20_01994).
(10) L-Histidinal <=> L-Histidine. L-Histidinal + H2O + NAD+ <=> L-Histidine + NADH + H+ (R01163, EC 1.1.1.23). Catalysed by histidinol dehydrogenase: hisD.

[Reaction sequence 11]
(1) UDP-N-acetyl-alpha-D-glucosamine <=> UDP-3-O-(3-hydroxytetradecanoyl)-N-acetylglucosamine. (3R)-3-Hydroxytetradecanoyl-[acyl-carrier protein] + UDP-N-acetyl-alpha-D-glucosamine <=> Acyl-carrier protein + UDP-3-O-(3-hydroxytetradecanoyl)-N-acetylglucosamine (R04567, EC 2.3.1.129). Catalysed by UDP-N-acetylglucosamine acyltransferase: LC20_01207.
(2) UDP-3-O-(3-hydroxytetradecanoyl)-N-acetylglucosamine <=> UDP-3-O-(3-hydroxytetradecanoyl)-D-glucosamine. UDP-3-O-(3-hydroxytetradecanoyl)-N-acetylglucosamine + H2O <=> UDP-3-O-(3-hydroxytetradecanoyl)-D-glucosamine + Acetate (R04587, EC 3.5.1.108). Catalysed by UDP-3-O-[3-hydroxymyristoyl] N-acetylglucosamine deacetylase: lpxC (LC20_04497).
(3) UDP-3-O-(3-hydroxytetradecanoyl)-D-glucosamine <=> UDP-2,3-bis(3-hydroxytetradecanoyl)glucosamine. UDP-3-O-(3-hydroxytetradecanoyl)-D-glucosamine + (3R)-3-Hydroxytetradecanoyl-[acyl-carrier protein] <=> UDP-2,3-bis(3-hydroxytetradecanoyl)glucosamine + Acyl-carrier protein (R04550, EC 2.3.1.191). Catalysed by UDP-3-O-[3-hydroxymyristoyl] glucosamine N-acyltransferase: lpxD (LC20_01205).
(4) UDP-2,3-bis(3-hydroxytetradecanoyl)glucosamine <=> Lipid X. UDP-2,3-bis(3-hydroxytetradecanoyl)glucosamine + H2O <=> UMP + Lipid X (R04549, EC 3.6.1.54). Catalysed by UDP-2,3-diacylglucosamine hydrolase: LC20_01488.
(5) UDP-2,3-bis(3-hydroxytetradecanoyl)glucosamine + Lipid X <=> Lipid A disaccharide. UDP-2,3-bis(3-hydroxytetradecanoyl)glucosamine + Lipid X <=> UDP + Lipid A disaccharide (R04606, EC 2.4.1.182). Catalysed by lipid-A-disaccharide synthase: LC20_01208.
(6) Lipid A disaccharide <=> 2,3,2'3'-Tetrakis(3-hydroxytetradecanoyl)-D-glucosaminyl-1,6-beta-D-glucosamine 1,4'-bisphosphate. ATP + Lipid A disaccharide <=> ADP + 2,3,2'3'-Tetrakis(3-hydroxytetradecanoyl)-D-glucosaminyl-1,6-beta-D-glucosamine 1,4'-bisphosphate (R04657, EC 2.7.1.130). Catalysed by tetraacyldisaccharide 4'-kinase: LC20_03469.
(7) 2,3,2'3'-Tetrakis(3-hydroxytetradecanoyl)-D-glucosaminyl-1,6-beta-D-glucosamine 1,4'-bisphosphate <=> 3-Deoxy-D-manno-octulosonyl-lipid IV(A). 2,3,2'3'-Tetrakis(3-hydroxytetradecanoyl)-D-glucosaminyl-1,6-beta-D-glucosamine 1,4'-bisphosphate + CMP-3-deoxy-D-manno-octulosonate <=> 3-Deoxy-D-manno-octulosonyl-lipid IV(A) + CMP (R04658, EC 2.4.99.12). Catalysed by 3-deoxy-D-manno-octulosonic-acid transferase: LC20_05187.
(8) 3-Deoxy-D-manno-octulosonyl-lipid IV(A) <=> KDO2-lipid IVA. 3-Deoxy-D-manno-octulosonyl-lipid IV(A) + CMP-3-deoxy-D-manno-octulosonate <=> KDO2-lipid IVA + CMP (R05074, EC 2.4.99.13). Catalysed by 3-deoxy-D-manno-octulosonic-acid transferase: LC20_05187.
(9) KDO2-lipid IVA <=> Lauroyl-KDO2-lipid IV(A). Dodecanoyl-[acyl-carrier protein] + KDO2-lipid IVA <=> Lauroyl-KDO2-lipid IV(A) + Acyl-carrier protein (R05146, EC 2.3.1.241). Catalysed by Kdo2-lipid IVA lauroyltransferase/acyltransferase: LC20_03373.
(10) Lauroyl-KDO2-lipid IV(A) <=> KDO2-lipid A. Tetradecanoyl-[acp] + Lauroyl-KDO2-lipid IV(A) <=> KDO2-lipid A + Acyl-carrier protein (R05075, EC 2.3.1.243). Catalysed by lauroyl-Kdo2-lipid IVA myristoyltransferase: msbB (LC20_02453).

[Reaction sequence 12]
(1) L-Aspartate <=> 4-Phospho-L-aspartate. ATP + L-Aspartate <=> ADP + 4-Phospho-L-aspartate (R00480, EC 2.7.2.4). Catalysed by aspartate kinase: LC20_00433; bifunctional aspartokinase / homoserine dehydrogenase 1: LC20_04580; bifunctional aspartokinase / homoserine dehydrogenase 2: metL (LC20_05141).
(2) 4-Phospho-L-aspartate <=> L-Aspartate 4-semialdehyde. L-Aspartate 4-semialdehyde + Orthophosphate + NADP+ <=> 4-Phospho-L-aspartate + NADPH + H+ (R02291, EC 1.2.1.11). Catalysed by aspartate-semialdehyde dehydrogenase: asd (LC20_00228).
(3) L-Aspartate 4-semialdehyde <=> (2S,4S)-4-Hydroxy-2,3,4,5-tetrahydrodipicolinate. L-Aspartate 4-semialdehyde + Pyruvate <=> (2S,4S)-4-Hydroxy-2,3,4,5-tetrahydrodipicolinate + H2O (R10147, EC 4.3.3.7). Catalysed by 4-hydroxy-tetrahydrodipicolinate synthase: LC20_04014.
(4) (2S,4S)-4-Hydroxy-2,3,4,5-tetrahydrodipicolinate <=> 2,3,4,5-Tetrahydrodipicolinate. 2,3,4,5-Tetrahydrodipicolinate + NAD+ + H2O <=> (2S,4S)-4-Hydroxy-2,3,4,5-tetrahydrodipicolinate + NADH + H+ (R04198, EC 1.17.1.8). Catalysed by 4-hydroxy-tetrahydrodipicolinate reductase: LC20_04559. Alternatively: 2,3,4,5-Tetrahydrodipicolinate + NADP+ + H2O <=> (2S,4S)-4-Hydroxy-2,3,4,5-tetrahydrodipicolinate + NADPH + H+ (R04199, EC 1.17.1.8). Catalysed by 4-hydroxy-tetrahydrodipicolinate reductase: LC20_04559.
(5) 2,3,4,5-Tetrahydrodipicolinate <=> N-Succinyl-2-L-amino-6-oxoheptanedioate. Succinyl-CoA + 2,3,4,5-Tetrahydrodipicolinate + H2O <=> CoA + N-Succinyl-2-L-amino-6-oxoheptanedioate (R04365, EC 2.3.1.117). Catalysed by 2,3,4,5-tetrahydropyridine-2,6-dicarboxylate N-succinyltransferase: dapD (LC20_01190).
(6) N-Succinyl-2-L-amino-6-oxoheptanedioate <=> N-Succinyl-LL-2,6-diaminoheptanedioate. N-Succinyl-LL-2,6-diaminoheptanedioate + 2-Oxoglutarate <=> N-Succinyl-2-L-amino-6-oxoheptanedioate + L-Glutamate (R04475, EC 2.6.1.17). Catalysed by acetylornithine/N-succinyldiaminopimelate aminotransferase: LC20_00300.
(7) N-Succinyl-LL-2,6-diaminoheptanedioate <=> LL-2,6-Diaminoheptanedioate. N-Succinyl-LL-2,6-diaminoheptanedioate + H2O <=> Succinate + LL-2,6-Diaminoheptanedioate (R02734, EC 3.5.1.18). Catalysed by succinyl-diaminopimelate desuccinylase: dapE (LC20_04002).
(8) LL-2,6-Diaminoheptanedioate <=> meso-2,6-Diaminoheptanedioate (R02735, EC 5.1.1.7). Catalysed by diaminopimelate epimerase: LC20_05051.
(9) meso-2,6-Diaminoheptanedioate <=> L-Lysine. meso-2,6-Diaminoheptanedioate <=> L-Lysine + CO2 (R00451, EC 4.1.1.20). Catalysed by diaminopimelate decarboxylase: LC20_01090.

[Reaction sequence 13 (genes listed for only part of it)]
(1) L-Aspartate <=> 4-Phospho-L-aspartate. Reaction R00480 (LC20_00433, LC20_04580, metL), as in step 1 of reaction sequence 12.
(2) 4-Phospho-L-aspartate <=> L-Aspartate 4-semialdehyde. Reaction R02291 (asd), as in step 2 of reaction sequence 12.
(3) L-Aspartate 4-semialdehyde <=> L-Homoserine. L-Homoserine + NAD+ <=> L-Aspartate 4-semialdehyde + NADH + H+ (R01773, EC 1.1.1.3). Catalysed by bifunctional aspartokinase / homoserine dehydrogenase 1: LC20_04580; bifunctional aspartokinase / homoserine dehydrogenase 2: metL. Alternatively: L-Homoserine + NADP+ <=> L-Aspartate 4-semialdehyde + NADPH + H+ (R01775, EC 1.1.1.3). Catalysed by bifunctional aspartokinase / homoserine dehydrogenase 1: LC20_04580; bifunctional aspartokinase / homoserine dehydrogenase 2: metL.
(4) L-Homoserine <=> O-Succinyl-L-homoserine. Succinyl-CoA + L-Homoserine <=> CoA + O-Succinyl-L-homoserine (R01777, EC 2.3.1.46). Catalysed by homoserine O-succinyltransferase/O-acetyltransferase: LC20_00426.
(5) O-Succinyl-L-homoserine <=> L-Cystathionine. O-Succinyl-L-homoserine + L-Cysteine <=> L-Cystathionine + Succinate (R03260, EC 2.5.1.48). Catalysed by cystathionine gamma-synthase: LC20_05142.
(6) From the product of step 3: L-Homoserine <=> O-Phospho-L-homoserine. ATP + L-Homoserine <=> ADP + O-Phospho-L-homoserine (R01771, EC 2.7.1.39). Catalysed by homoserine kinase: LC20_04579.
(7) O-Phospho-L-homoserine <=> L-Cystathionine. Reaction R13363.
(8) L-Cystathionine <=> L-Homocysteine. L-Cystathionine + H2O <=> L-Homocysteine + Ammonia + Pyruvate (R01286, EC 4.4.1.13). Catalysed by cysteine-S-conjugate beta-lyase: LC20_00781; cysteine-S-conjugate beta-lyase: LC20_02686.
(9) L-Homocysteine <=> L-Methionine. 5-Methyltetrahydrofolate + L-Homocysteine <=> Tetrahydrofolate + L-Methionine (R00946, EC 2.1.1.13). Catalysed by 5-methyltetrahydrofolate--homocysteine methyltransferase: LC20_00431. Alternatively: 5-Methyltetrahydropteroyltri-L-glutamate + L-Homocysteine <=> Tetrahydropteroyltri-L-glutamate + L-Methionine (R04405, EC 2.1.1.14). Catalysed by 5-methyltetrahydropteroyltriglutamate--homocysteine methyltransferase: LC20_04987.

[Reaction sequence 14]
(1) Cob(II)yrinate a,c diamide <=> Adenosyl cobyrinate a,c diamide. 2 ATP + 2 Cob(II)yrinate a,c diamide + [Reduced NADPH---hemoprotein reductase] <=> 2 Triphosphate + 2 Adenosyl cobyrinate a,c diamide + [Oxidized NADPH---hemoprotein reductase] (R12184, EC 2.5.1.17). Catalysed by cob(I)alamin adenosyltransferase: cobO (LC20_00196), cobO (LC20_02603).
(2) Adenosyl cobyrinate a,c diamide <=> Adenosyl cobyrinate hexaamide. Adenosyl cobyrinate a,c diamide + 4 L-Glutamine + 4 ATP + 4 H2O <=> Adenosyl cobyrinate hexaamide + 4 L-Glutamate + 4 Orthophosphate + 4 ADP (R05225, EC 6.3.5.10). Catalysed by adenosylcobyric acid synthase: LC20_02050.
(3) Adenosyl cobyrinate hexaamide <=> Adenosyl cobinamide. ATP + Adenosyl cobyrinate hexaamide + (R)-1-Aminopropan-2-ol <=> ADP + Orthophosphate + Adenosyl cobinamide (R07302, EC 6.3.1.10). Catalysed by adenosylcobinamide-phosphate synthase: LC20_02034.
(4) Adenosyl cobinamide <=> Adenosyl cobinamide phosphate. Adenosyl cobinamide + ATP <=> Adenosyl cobinamide phosphate + ADP (R05221, EC 2.7.1.156). Catalysed by adenosylcobinamide kinase / adenosylcobinamide-phosphate guanylyltransferase: LC20_02051. Alternatively: Adenosyl cobinamide + GTP <=> Adenosyl cobinamide phosphate + GDP (R06558, EC 2.7.1.156). Catalysed by adenosylcobinamide kinase / adenosylcobinamide-phosphate guanylyltransferase: LC20_02051.
* Alternative to steps 3-4: Adenosyl cobyrinate hexaamide <=> Adenosyl cobinamide phosphate. Adenosyl cobyrinate hexaamide + D-1-Aminopropan-2-ol O-phosphate + ATP <=> Adenosyl cobinamide phosphate + ADP + Orthophosphate (R06529, EC 6.3.1.10). Catalysed by adenosylcobinamide-phosphate synthase: LC20_02034.
(5) Adenosyl cobinamide phosphate <=> Adenosine-GDP-cobinamide. Adenosyl cobinamide phosphate + GTP <=> Adenosine-GDP-cobinamide + Diphosphate (R05222, EC 2.7.7.62). Catalysed by adenosylcobinamide kinase / adenosylcobinamide-phosphate guanylyltransferase: LC20_02051.
(6) New starting compound: Dimethylbenzimidazole <=> N1-(5-Phospho-alpha-D-ribosyl)-5,6-dimethylbenzimidazole. Nicotinate D-ribonucleotide + Dimethylbenzimidazole <=> Nicotinate + N1-(5-Phospho-alpha-D-ribosyl)-5,6-dimethylbenzimidazole + H+ (R04148, EC 2.4.2.21). Catalysed by nicotinate-nucleotide--dimethylbenzimidazole phosphoribosyltransferase: cobT (LC20_02055).
(7) N1-(5-Phospho-alpha-D-ribosyl)-5,6-dimethylbenzimidazole <=> alpha-Ribazole. N1-(5-Phospho-alpha-D-ribosyl)-5,6-dimethylbenzimidazole + H2O <=> alpha-Ribazole + Orthophosphate (R04594, EC 3.1.3.73). Catalysed by alpha-ribazole phosphatase: LC20_02054.
(8) Adenosine-GDP-cobinamide + alpha-Ribazole <=> Cobamide coenzyme. Cobamide coenzyme + GMP <=> Adenosine-GDP-cobinamide + alpha-Ribazole (R05223, EC 2.7.8.26). Catalysed by adenosylcobinamide-GDP ribazoletransferase: LC20_02053.

[Reaction sequence 15]
(1) GTP <=> 2,5-Diamino-6-(5-phospho-D-ribosylamino)pyrimidin-4(3H)-one. GTP + 4 H2O <=> Formate + 2,5-Diamino-6-(5-phospho-D-ribosylamino)pyrimidin-4(3H)-one + 2 Orthophosphate (R00425, EC 3.5.4.25). Catalysed by GTP cyclohydrolase II: ribA (LC20_02621).
(2) 2,5-Diamino-6-(5-phospho-D-ribosylamino)pyrimidin-4(3H)-one <=> 5-Amino-6-(5'-phosphoribosylamino)uracil. 2,5-Diamino-6-(5-phospho-D-ribosylamino)pyrimidin-4(3H)-one + H2O <=> 5-Amino-6-(5'-phosphoribosylamino)uracil + Ammonia (R03459, EC 3.5.4.26). Catalysed by diaminohydroxyphosphoribosylaminopyrimidine deaminase / 5-amino-6-(5-phosphoribosylamino)uracil reductase: ribD (LC20_01353).
(3) 5-Amino-6-(5'-phosphoribosylamino)uracil <=> 5-Amino-6-(5'-phospho-D-ribitylamino)uracil. 5-Amino-6-(5'-phospho-D-ribitylamino)uracil + NADP+ <=> 5-Amino-6-(5'-phosphoribosylamino)uracil + NADPH + H+ (R03458, EC 1.1.1.193). Catalysed by diaminohydroxyphosphoribosylaminopyrimidine deaminase / 5-amino-6-(5-phosphoribosylamino)uracil reductase: ribD.
(4) 5-Amino-6-(5'-phospho-D-ribitylamino)uracil <=> 5-Amino-6-(1-D-ribitylamino)uracil. 5-Amino-6-(5'-phospho-D-ribitylamino)uracil + H2O <=> 5-Amino-6-(1-D-ribitylamino)uracil + Orthophosphate (R07280, EC 3.1.3.104). Catalysed by FMN hydrolase / 5-amino-6-(5-phospho-D-ribitylamino)uracil phosphatase: LC20_02296; FMN hydrolase / 5-amino-6-(5-phospho-D-ribitylamino)uracil phosphatase: LC20_05048.
(5) New starting compound: D-Ribulose 5-phosphate <=> L-3,4-Dihydroxybutan-2-one 4-phosphate. D-Ribulose 5-phosphate <=> L-3,4-Dihydroxybutan-2-one 4-phosphate + Formate (R07281, EC 4.1.99.12). Catalysed by 3,4-dihydroxy 2-butanone 4-phosphate synthase: ribB (LC20_00804).
(6) 5-Amino-6-(1-D-ribitylamino)uracil + L-3,4-Dihydroxybutan-2-one 4-phosphate <=> 6,7-Dimethyl-8-(D-ribityl)lumazine. 5-Amino-6-(1-D-ribitylamino)uracil + L-3,4-Dihydroxybutan-2-one 4-phosphate <=> 6,7-Dimethyl-8-(D-ribityl)lumazine + 2 H2O + Orthophosphate (R04457, EC 2.5.1.78). Catalysed by 6,7-dimethyl-8-ribityllumazine synthase: LC20_01354.
(7) 6,7-Dimethyl-8-(D-ribityl)lumazine <=> Riboflavin. 2 6,7-Dimethyl-8-(D-ribityl)lumazine <=> Riboflavin + 5-Amino-6-(1-D-ribitylamino)uracil (R00066, EC 2.5.1.9). Catalysed by riboflavin synthase: LC20_02923.
(8) Riboflavin <=> FMN. ATP + Riboflavin <=> ADP + FMN (R00549, EC 2.7.1.26). Catalysed by riboflavin kinase / FMN adenylyltransferase: LC20_04565.
(9) FMN <=> FAD. ATP + FMN <=> Diphosphate + FAD (R00161, EC 2.7.7.2). Catalysed by riboflavin kinase / FMN adenylyltransferase: LC20_04565.

[Reaction sequence 16]
(1) Chorismate <=> Isochorismate (R01717, EC 5.4.4.2). Catalysed by isochorismate synthase: LC20_00737; menaquinone-specific isochorismate synthase: LC20_03665.
(2) Isochorismate <=> 2-Succinyl-5-enolpyruvyl-6-hydroxy-3-cyclohexene-1-carboxylate. Isochorismate + 2-Oxoglutarate <=> 2-Succinyl-5-enolpyruvyl-6-hydroxy-3-cyclohexene-1-carboxylate + CO2 (R08165, EC 2.2.1.9). Catalysed by 2-succinyl-5-enolpyruvyl-6-hydroxy-3-cyclohexene-1-carboxylate synthase: LC20_03664.
(3) 2-Succinyl-5-enolpyruvyl-6-hydroxy-3-cyclohexene-1-carboxylate <=> (1R,6R)-6-Hydroxy-2-succinylcyclohexa-2,4-diene-1-carboxylate. 2-Succinyl-5-enolpyruvyl-6-hydroxy-3-cyclohexene-1-carboxylate <=> (1R,6R)-6-Hydroxy-2-succinylcyclohexa-2,4-diene-1-carboxylate + Pyruvate (R08166, EC 4.2.99.20). Catalysed by 2-succinyl-6-hydroxy-2,4-cyclohexadiene-1-carboxylate synthase: LC20_03663.
(4) (1R,6R)-6-Hydroxy-2-succinylcyclohexa-2,4-diene-1-carboxylate <=> 2-Succinylbenzoate. 2-Succinylbenzoate + H2O <=> (1R,6R)-6-Hydroxy-2-succinylcyclohexa-2,4-diene-1-carboxylate (R04031, EC 4.2.1.113). Catalysed by o-succinylbenzoate synthase: LC20_03661.
(5) 2-Succinylbenzoate <=> 2-Succinylbenzoyl-CoA. ATP + 2-Succinylbenzoate + CoA <=> AMP + Diphosphate + 2-Succinylbenzoyl-CoA (R04030, EC 6.2.1.26). Catalysed by o-succinylbenzoate---CoA ligase: LC20_03660.

The pathway described above: Metabolic pathways - Yersinia hibernica LC20
KEGG pathway yel01100
